MetaCyc:assimilatory sulfate reduction II in an organism or community that the file does not name
Subsystem of Model Exported from COBRA Toolbox (emilpaulitz/PCM), a genome-scale metabolic model of an organism or community that the file does not name. It holds 7 reactions and 7 genes.

1. APS reductase (APSR_h_EXP_1), EC 1.8.4.9
   2 Glutathione + Adenosine 5-phosphosulfate + 1.40453 prot_G00383 -> Adenosine 5-monophosphate + 2 H+, proton + Sulfite + Glutathione disulfide  (chloroplast)
   Genes: ATN13_1G55310

2. ATP sulfurylase (ATPSL_h_EXP_1), EC 2.7.7.4
   Adenosine 5-triphosphate + H+, proton + Sulfate + 5.67206 prot_G00673 -> Diphosphate, Pyrophosphate + Adenosine 5-phosphosulfate  (chloroplast)
   Genes: ATN13_3G32150

3. APS reductase (APSR_h_EXP_2), EC 1.8.4.9
   2 Glutathione + Adenosine 5-phosphosulfate + 1.42963 prot_G01150 -> Adenosine 5-monophosphate + 2 H+, proton + Sulfite + Glutathione disulfide  (chloroplast)
   Genes: ATN13_4G14660

4. ATP sulfurylase (ATPSL_h_EXP_2), EC 2.7.7.4
   Adenosine 5-triphosphate + H+, proton + Sulfate + 5.7425 prot_G01164 -> Diphosphate, Pyrophosphate + Adenosine 5-phosphosulfate  (chloroplast)
   Genes: ATN13_4G21750

5. APS reductase (APSR_h_EXP_3), EC 1.8.4.9
   2 Glutathione + Adenosine 5-phosphosulfate + 1.40251 prot_G01042 -> Adenosine 5-monophosphate + 2 H+, proton + Sulfite + Glutathione disulfide  (chloroplast)
   Genes: ATN13_4G29020

6. ATP sulfurylase (ATPSL_h_EXP_3), EC 2.7.7.4
   Adenosine 5-triphosphate + H+, proton + Sulfate + 5.75487 prot_G01290 -> Diphosphate, Pyrophosphate + Adenosine 5-phosphosulfate  (chloroplast)
   Genes: ATN13_5G43310

7. SO3 reductase (SO3R_h), EC 1.8.7.1
   7 H+, proton + Sulfite + 6 Reduced ferredoxin + 1.84182 prot_G01260 -> 3 H2O, water + 6 Oxidized ferredoxin + Hydrosulfide  (chloroplast)
   Genes: ATN13_5G13420

Genes: ATN13_1G55310, ATN13_4G14660, ATN13_4G29020, ATN13_3G32150, ATN13_4G21750, ATN13_5G43310, ATN13_5G13420